P2_F2 (Mvgnu/glyclact): Phosphate and sulfur
Organism: an organism or community that the file does not name
8 reactions and 2 genes.
The model file names no subsystems; reactions are grouped by the subsystem or pathway that their identifiers have in BiGG, VMH, KEGG or MetaCyc, so a group may be only a fragment of its pathway.

reaction | equation | compartment | EC | gene rule | PMID
FDMO1: FMN dependent monooxygenase  ethanesulfonate | Ethanesulfonate + Flavin mononucleotide reduced C17H21N4O9P + O2 => Acetaldehyde + FMN C17H19N4O9P + H2O + H+ + Sulfite | cytosol | - | GBIGEBHN_02281 | -
SULR_1: Sulfite reductase  NADPH2 | 3 H2O + Hydrogen sulfide + 3 NADP+ <=> 5 H+ + 3 NADPH + Sulfite | cytosol | 1.8.1.2 | GBIGEBHN_04225 | -
FDMO2_1: FMN dependent monooxygenase  butanesulfonate | Butanesulfonate + Flavin mononucleotide reduced C17H21N4O9P + O2 => Butanal + FMN C17H19N4O9P + H2O + H+ + Sulfite | cytosol | - | GBIGEBHN_02281 | -
FDMO3_1: FMN dependent monooxygenase  hexanesulfonate | Flavin mononucleotide reduced C17H21N4O9P + Hexanesulfonate + O2 => FMN C17H19N4O9P + H2O + H+ + Hexanal + Sulfite | cytosol | - | GBIGEBHN_02281 | -
FDMO4_1: FMN dependent monooxygenase  taurine | Flavin mononucleotide reduced C17H21N4O9P + O2 + Taurine => Aminoacetaldehyde C2H5NO + FMN C17H19N4O9P + H2O + H+ + Sulfite | cytosol | - | GBIGEBHN_02281 | -
FDMO5_1: FMN dependent monooxygenase  sulfoacetate | Flavin mononucleotide reduced C17H21N4O9P + O2 + Sulfoacetate => FMN C17H19N4O9P + Glyoxylate + H2O + H+ + Sulfite | cytosol | - | GBIGEBHN_02281 | -
FDMO6_1: FMN dependent monooxygenase  isethionate | Flavin mononucleotide reduced C17H21N4O9P + Isethionate + O2 => FMN C17H19N4O9P + Glycolaldehyde + H2O + H+ + Sulfite | cytosol | - | GBIGEBHN_02281 | -
FDMO_1: FmnRD dependent monooxygenase  methanesulfonate | Flavin mononucleotide reduced C17H21N4O9P + Methanesulfonate + O2 => Formaldehyde + FMN C17H19N4O9P + H2O + H+ + Sulfite | cytosol | - | GBIGEBHN_02281 | -

Genes: GBIGEBHN_02281, GBIGEBHN_04225